ModelinRefCondition_phllqne_c (bgoli/cbmpy-dev): Porphyrin and chlorophyll metabolism
Organism: an organism or community that the file does not name
19 reactions.
The model file names no subsystems; reactions are grouped by the subsystem or pathway that their identifiers have in BiGG, VMH, KEGG or MetaCyc, so a group may be only a fragment of its pathway.

reaction | equation | compartment | EC | gene rule | PMID
precorrin-6A reductase | H+ + NADPH + Precorrin 6A -> NADP+ + Precorrin 6B | cytosol | 1.3.1.54 | - | -
precorrin-6Y C5,15-methyltransferase (decarboxylating) | 2 S-Adenosyl-L-methionine + Precorrin 6B -> 2 H+ + CO2 + 2 S-Adenosyl-L-homocysteine + Precorrin 8 | cytosol | 2.1.1.132 | - | -
Hydrogenobyrinate  <=> Hydrogenobyrinate a,c diamide | 2 ATP + H2O + 2 L-Glutamine + Reduced ferredoxin + Hydrogenobyrinate -> 2 ADP + H+ + Diphosphate + 2 L-Glutamate + Oxidized ferredoxin + Hydrogenobyrinate a,c diamide | cytosol | - | - | -
chlorophyll a synthase | H+ + Chlorophyllide a + Phytyl diphosphate -> Diphosphate + Chlorophyll a | cytosol | 2.5.1.62 | - | -
precorrin-2 C20-methyltransferase | S-Adenosyl-L-methionine + dihydrosirohydrochlorin -> H+ + S-Adenosyl-L-homocysteine + Precorrin 3 A | cytosol | 2.1.1.130 | - | -
Precorrin 3A + Oxygen <=> Precorrin 3B | H+ + 0.5 O2 + Precorrin 3 A -> Precorrin 3B | cytosol | - | - | -
precorrin-3B C17-methyltransferase | S-Adenosyl-L-methionine + Precorrin 3B -> 3 H+ + S-Adenosyl-L-homocysteine + Precorrin 4 | cytosol | 2.1.1.131 | - | -
precorrin-4 C11-methyltransferase | S-Adenosyl-L-methionine + Precorrin 4 -> H+ + S-Adenosyl-L-homocysteine + Precorrin 5 | cytosol | 2.1.1.133 | - | -
cob(I)yrinic acid a,c-diamide adenosyltransferase | ATP + H+ + Cob(I)yrinate a,c diamide -> Adenosyl cobyrinate diamide + Inorganic triphosphate | cytosol | 2.5.1.17 | - | -
uroporphyrinogen decarboxylase (uroporphyrinogen I) | 4 H+ + Uroporphyrinogen I -> 4 CO2 + Coproporphyrinogen I | cytosol | 4.1.1.37 | - | -
Mg-protoporphyrin IX magnesium-lyase | ATP + H2O + Protoporphyrin + magnesium <-> ADP + 3 H+ + Phosphate + Magnesium protoporphyrin | cytosol | 6.6.1.1 | - | -
S-adenosyl-L-methionine_magnesium-protoporphyrin-IX O-methyltransferase | S-Adenosyl-L-methionine + Magnesium protoporphyrin -> S-Adenosyl-L-homocysteine + Magnesium protoporphyrin monomethyl ester | cytosol | 2.1.1.11 | - | -
magnesium-protoporphyrin-IX 13-monomethyl ester,NADPH_h2o oxidoreductase (hydroxylating) | H2O + NADP+ + Magnesium protoporphyrin monomethyl ester -> H+ + NADPH + 13(1)-Hydroxy-magnesium-protoporphyrin IX 13-monomethyl ester | cytosol | - | - | -
magnesium-protoporphyrin-IX 13-monomethyl ester,NADPH_oxygen oxidoreductase (hydroxylating) | H+ + O2 + NADPH + 13(1)-Hydroxy-magnesium-protoporphyrin IX 13-monomethyl ester -> 2 H2O + NADP+ + 13(1)-Oxo-magnesium-protoporphyrin IX 13-monomethyl ester | cytosol | 1.14.13.81 | - | -
magnesium-protoporphyrin-IX 13-monomethyl ester NADPH_oxygen oxidoreductase (hydroxylating) | H+ + O2 + NADPH + 13(1)-Oxo-magnesium-protoporphyrin IX 13-monomethyl ester -> 2 H2O + NADP+ + Divinylprotochlorophyllide | cytosol | 1.14.13.81 | - | -
divinyl protochlorophyllide a 8-vinyl-reductase | H+ + NADPH + Divinylprotochlorophyllide -> NADP+ + Protochlorophyllide | cytosol | 1.3.1.75 | - | -
magnesium-protoporphyrin-IX 13-monomethyl ester,NADPH | NADP+ + 13(1)-Oxo-magnesium-protoporphyrin IX 13-monomethyl ester -> H+ + NADPH + Divinylprotochlorophyllide | cytosol | - | - | -
magnesium-protoporphyrin-IX 13-monomethyl ester,NADPH | NADP+ + 13(1)-Hydroxy-magnesium-protoporphyrin IX 13-monomethyl ester -> H+ + NADPH + 13(1)-Oxo-magnesium-protoporphyrin IX 13-monomethyl ester | cytosol | - | - | -
magnesium-protoporphyrin-IX 13-monomethyl ester,NADPH_oxygen oxidoreductase (hydroxylating) | H+ + O2 + NADPH + Magnesium protoporphyrin monomethyl ester -> H2O + NADP+ + 13(1)-Hydroxy-magnesium-protoporphyrin IX 13-monomethyl ester | cytosol | 1.14.13.81 | - | -